Thiamine metabolism in Escherichia coli KTE107
Subsystem of AGORA2 Escherichia coli KTE107, a genome-scale metabolic model of Escherichia coli KTE107, version 2.01. It holds 15 reactions and 22 genes.

reaction | equation | compartment | EC | gene rule | PMID
AHMMPS: 4-amino-5-hydroxymethyl-2-methylpyrimidine synthetase | 5-amino-1-(5-phospho-D-ribosyl)imidazole + Water → 4-Amino-5-hydroxymethyl-2-methylpyrimidine + glycolaldehyde + 0.5 O2 + hydrogenphosphate | cytosol | - | A1WS_RS01200 | -
HMPK1: hydroxymethylpyrimidine kinase (ATP) | 4-Amino-5-hydroxymethyl-2-methylpyrimidine + ATP → 4-Amino-2-methyl-5-phosphomethylpyrimidine + ADP + proton | cytosol | 2.7.1.49 | A1WS_RS10950 | -
PMPK: phosphomethylpyrimidine kinase | 4-Amino-2-methyl-5-phosphomethylpyrimidine + ATP → 2-Methyl-4-amino-5-hydroxymethylpyrimidine diphosphate + ADP | cytosol | 2.7.4.7 | 1182703.3.2733_18.peg | -
TMPPP: thiamine-phosphate diphosphorylase | 2-Methyl-4-amino-5-hydroxymethylpyrimidine diphosphate + 4-Methyl-5-(2-phosphoethyl)-thiazole + proton → Diphosphate + Thiamin monophosphate | cytosol | 2.5.1.3 | A1WS_RS01205 | -
THMP: Thiamin Phosphatase | Water + Thiamin monophosphate → hydrogenphosphate + Thiamin | cytosol | 3.1.3.1, 3.1.3.100, 3.1.3.2 | - | -
TMK: thiamine kinase | ATP + Thiamin → ADP + proton + Thiamin monophosphate | cytosol | 2.7.1.89 | WP_001116549.1 or A1WS_RS16020 | -
TMPK: thiamine-phosphate kinase | ATP + Thiamin monophosphate → ADP + Thiamine diphosphate | cytosol | 2.7.4.16 | A1WS_RS19395 or WP_000742107.1 | -
TMPPP_1: Thiamine-phosphate diphosphorylase | 2-Methyl-4-amino-5-hydroxymethylpyrimidine diphosphate + 4-Methyl-5-[2-(phosphonooxy)ethyl]-1,3-thiazole-2-carboxylate + 2 proton ⇌ Carbon dioxide + Diphosphate + Thiamin monophosphate | cytosol | - | 1182703.3.4796_5.peg | -
TMN: thiaminase | Water + Thiamin → 4-Amino-5-hydroxymethyl-2-methylpyrimidine + 4-Methyl-5-(2-hydroxyethyl)-thiazole + proton | cytosol | 3.5.99.2 | A1WS_RS18390 or WP_016246348.1 or WP_001237072.1 or WP_000766900.1 | -
HETZK: hydroxyethylthiazole kinase | 4-Methyl-5-(2-hydroxyethyl)-thiazole + ATP → 4-Methyl-5-(2-phosphoethyl)-thiazole + ADP + proton | cytosol | 2.7.1.50 | WP_001195564.1 or A1WS_RS10945 | -
AMPMS2: 4-amino-2-methyl-5-phosphomethylpyrimidine synthetase | 5-amino-1-(5-phospho-D-ribosyl)imidazole + Water + Nicotinamide adenine dinucleotide → 4-Amino-2-methyl-5-phosphomethylpyrimidine + 2 Formate + 3 proton + Nicotinamide adenine dinucleotide - reduced | cytosol | - | - | -
AMPMS3: 4-amino-2-methyl-5-phosphomethylpyrimidine synthetase | 5-amino-1-(5-phospho-D-ribosyl)imidazole + S-Adenosyl-L-methionine → 4-Amino-2-methyl-5-phosphomethylpyrimidine + carbon monoxide + 5-Deoxyadenosine + Formate + 2 proton + L-methionine | cytosol | - | 1182703.3.4797_16.peg | -
THII: tRNA uracil 4-sulfurtransferase | Adenylyl-[ThiS protein] + S-sulfanylcysteine-[IscS protein] + Nicotinamide adenine dinucleotide phosphate - reduced ⇌ AMP + HS-[IscS protein] + Nicotinamide adenine dinucleotide phosphate + Thiocarboxy-[ThiS protein] | cytosol | - | 1182703.3.936_21.peg | -
DXYTST: Thiazole synthase | 1-deoxy-D-xylulose 5-phosphate + Iminoglycine + Thiocarboxy-[ThiS protein] ⇌ 2-[(2R,5Z)-2-Carboxy-4-methylthiazol-5(2H)-ylidene]ethyl phosphate + 2 Water + proton + [ThiS protein] | cytosol | - | 1182703.3.4793.peg | -
THZPSN: thiazole phosphate synthesis | ATP + L-cysteine + 1-deoxy-D-xylulose 5-phosphate + L-tyrosine → 4-Hydroxy-benzyl alcohol + 4-Methyl-5-(2-phosphoethyl)-thiazole + L-alanine + AMP + Carbon dioxide + Water + proton + Diphosphate | cytosol | - | unknown gene and A1WS_RS01215 and WP_000144539.1 and unknown gene and A1WS_RS01210 and A1WS_RS01220 | -